Cholesterol metabolism in Campylobacter jejuni subsp jejuni LMG 9879
Subsystem of AGORA2 Campylobacter jejuni subsp jejuni LMG 9879, a genome-scale metabolic model of Campylobacter jejuni subsp jejuni LMG 9879, version 2.01. It holds 3 reactions and 2 genes.

reaction | equation | compartment | EC | gene rule | PMID
DMATT: Dimethylallyltranstransferase | Dimethylallyl diphosphate + Isopentenyl diphosphate → Geranyl diphosphate + Diphosphate | cytosol | 2.5.1.1 | CJE120_RS01630 and unknown genes | -
GRTT: Geranyltranstransferase | Geranyl diphosphate + Isopentenyl diphosphate → Farnesyl diphosphate + Diphosphate | cytosol | 2.5.1.10 | (CJE120_RS01630 and unknown genes or CJE120_RS01630 | -
FT: Farnesyltranstransferase (Trans, Trans, Cis-Geranylgeranyl Diphosphate-Generating) | Farnesyl diphosphate + Isopentenyl diphosphate → Diphosphate + trans,trans,cis-Geranylgeranyl diphosphate | cytosol | 2.5.1.- | CJE120_RS02390 | -